iCN718 strain model 470.1867: Pyrimidine metabolism (De novo)
Organism: Acinetobacter baumannii strain 470.1867
8 reactions and 7 genes.

- L-Aspartate + Carbamoyl phosphate <-> N-Carbamoyl-L-aspartate + H+ + Phosphate in the cytosol. Aspartate carbamoyltransferase (EC 2.1.3.2), encoded by ABAYE2578.
- N-Carbamoyl-L-aspartate <-> (S)-Dihydroorotate + H2O + H+ in the cytosol. DHR_1, encoded by ABAYE0128.
- (S)-Dihydroorotate + Ubiquinone-8 -> Orotate C5H3N2O4 + Ubiquinol-8 in the cytosol. Dihydoorotic acid dehydrogenase (quinone8), encoded by ABAYE1278.
- Orotidine 5'-phosphate + Diphosphate <-> Orotate C5H3N2O4 + 5-Phospho-alpha-D-ribose 1-diphosphate in the cytosol. Orotate phosphoribosyltransferase (EC 2.4.2.10), encoded by ABAYE0144.
- (S)-Dihydroorotate + Menaquinone 8 -> Menaquinol 8 + Orotate C5H3N2O4 in the cytosol. Dihydroorotic acid (menaquinone-8), encoded by ABAYE1278.
- H+ + Orotidine 5'-phosphate -> CO2 + UMP C9H11N2O9P in the cytosol. Orotidine-5'-phosphate decarboxylase (EC 4.1.1.23), encoded by ABAYE2058.
- ATP C10H12N5O13P3 + UDP C9H11N2O12P2 <-> ADP C10H12N5O10P2 + UTP C9H11N2O15P3 in the cytosol. Nucleoside-diphosphate kinase (ATP:UDP) (EC 2.7.4.6), encoded by ABAYE3267.
- ATP C10H12N5O13P3 + Ammonium + UTP C9H11N2O15P3 -> ADP C10H12N5O10P2 + CTP C9H12N3O14P3 + 2 H+ + Phosphate in the cytosol. CTP synthase  NH3 (EC 6.3.4.2), encoded by pyrG.

Genes: ABAYE2578, ABAYE1278, ABAYE0144, ABAYE2058, ABAYE3267, pyrG, ABAYE0128